AGORA2 Bacillus thuringiensis str Al Hakam: Fatty acid oxidation
Organism: Bacillus thuringiensis str Al Hakam
9 reactions and 11 genes.

1. acetyl-CoA C-acyltransferase (butanoyl-CoA) (r), EC 2.3.1.16
   Acetyl-CoA + Butanoyl-CoA <-> 3-Oxohexanoyl-CoA + CoA  (cytosol)
   Genes: BALH_RS26595 or (BALH_RS19890 or BALH_RS24995 or BALH_RS17890) or (BALH_RS24995 or BALH_RS17890 or BALH_RS19890)

2. acetyl-CoA C-acyltransferase (hexanoyl-CoA) (r), EC 2.3.1.16
   Acetyl-CoA + Hexanoyl-CoA (n-C6:0CoA) <-> 3-Oxooctanoyl-CoA + CoA  (cytosol)
   Genes: BALH_RS26595 or (BALH_RS19890 or BALH_RS17890 or BALH_RS24995)

3. acetyl-CoA C-acyltransferase (octanoyl-CoA) (r), EC 2.3.1.16
   Acetyl-CoA + Octanoyl-CoA (n-C8:0CoA) <-> 3-Oxodecanoyl-CoA + CoA  (cytosol)
   Genes: BALH_RS26595 or (BALH_RS17890 or BALH_RS24995 or BALH_RS19890)

4. acetyl-CoA C-acyltransferase (decanoyl-CoA) (r), EC 2.3.1.16
   Acetyl-CoA + Decanoyl-CoA (n-C10:0CoA) <-> 3-Oxododecanoyl-CoA + CoA  (cytosol)
   Genes: BALH_RS26595 or (BALH_RS24995 or BALH_RS17890 or BALH_RS19890)

5. acetyl-CoA C-acyltransferase (dodecanoyl-CoA) (r), EC 2.3.1.16
   Acetyl-CoA + Dodecanoyl-CoA (n-C12:0CoA) <-> 3-Oxotetradecanoyl-CoA + CoA  (cytosol)
   Genes: BALH_RS26595 or (BALH_RS17890 or BALH_RS24995 or BALH_RS19890)

6. acetyl-CoA C-acyltransferase (tetradecanoyl-CoA) (r), EC 2.3.1.16
   Acetyl-CoA + Tetradecanoyl-CoA (n-C14:0CoA) <-> 3-oxopalmitoyl-CoA(4-) + CoA  (cytosol)
   Genes: BALH_RS26595 or (BALH_RS19890 or BALH_RS24995 or BALH_RS17890)

7. Acetyl Coenzyme A Carboxylase, EC 6.4.1.2
   Acetyl-CoA + ATP + Bicarbonate -> ADP + H+ + Malonyl-CoA + phosphate  (cytosol)
   Genes: BALH_RS03045 or BALH_RS02570

8. Malonyl Coenzyme A-Acp Transacylase, EC 2.3.1.85
   acyl carrier protein + Malonyl-CoA <-> CoA + Malonyl-[acyl-carrier protein]  (cytosol)
   Genes: BALH_RS18995

9. Acetyl Coenzyme A Acp Transacylase, EC 2.3.1.38
   acyl carrier protein + Acetyl-CoA <-> Acetyl-ACP + CoA  (cytosol)
   Genes: (BALH_RS06065 or BALH_RS09590 or BALH_RS09065) and BALH_RS06070

Genes: BALH_RS26595, BALH_RS19890, BALH_RS24995, BALH_RS17890, BALH_RS03045, BALH_RS02570, BALH_RS06065, BALH_RS09590, BALH_RS09065, BALH_RS06070, BALH_RS18995